A KEGG organism pathway
Organism: Xanthomonas oryzae pv. oryzae PXO86 (Prokaryotes > Bacteria > other Gammaproteobacteria > Xanthomonas)
Genes are placed on KEGG's reference pathway by orthology. The organism may not use every step.

Reactions
L-Glutamate => 2-Oxoglutarate. L-Glutamate + NAD+ + H2O <=> 2-Oxoglutarate + Ammonia + NADH + H+ (R00243, EC 1.4.1.2). Catalysed by glutamate dehydrogenase: AZ54_10095.
Taurine => 5-L-Glutamyl-taurine. (5-L-Glutamyl)-peptide + Taurine <=> Peptide + 5-L-Glutamyl-taurine (R01687, EC 2.3.2.2). Catalysed by gamma-glutamyltranspeptidase / glutathione hydrolase: AZ54_13780.

The pathway described above: Taurine and hypotaurine metabolism - Xanthomonas oryzae pv. oryzae PXO86
KEGG pathway xoy00430
Class: Metabolism > Metabolism of other amino acids
